phaeogem Thalassiosira pseudonana: thiamine salvage IV (yeast)
Organism: Thalassiosira pseudonana
6 reactions and 7 genes.

reaction | equation | compartment | EC | gene rule | PMID
THIAMIN-PYROPHOSPHOKINASE-RXN: thiamin pyrophosphokinase | thiamine + ATP → H+ + thiamine diphosphate + AMP | cytosol | - | THAPSDRAFT_262503 | -
THIAMINASE-RXN: Thiamin hydrolase | H2O + thiamine → H+ + 5-(2-hydroxyethyl)-4-methylthiazole + 4-amino-2-methyl-5-pyrimidinemethanol | cytosol | - | (THAPSDRAFT_25019) or (THAPSDRAFT_262963) or (THAPSDRAFT_262964) or (THAPSDRAFT_4111) or (THAPSDRAFT_262963 and THAPSDRAFT_262964) | -
OHMETPYRKIN-RXN: ATP:4-amino-5-hydroxymethyl-2-methylpyrimidine 5-phosphotransferase | ATP + 4-amino-2-methyl-5-pyrimidinemethanol → H+ + ADP + 4-amino-2-methyl-5-(phosphooxymethyl)pyrimidine | cytosol | - | (THAPSDRAFT_262963 and THAPSDRAFT_262964) or (THAPSDRAFT_262963) or (THAPSDRAFT_262964) or (THAPSDRAFT_4111) | -
PYRIMSYN3-RXN: probable thiamin biosynthetic enzyme | 4-amino-2-methyl-5-(phosphooxymethyl)pyrimidine + ATP → 4-amino-2-methyl-5-(diphosphooxymethyl)pyrimidine + ADP | cytosol | - | (THAPSDRAFT_262963) or (THAPSDRAFT_262964) or (THAPSDRAFT_4111) or (THAPSDRAFT_262963 and THAPSDRAFT_262964) | -
THI-P-SYN-RXN: thiaminephosphate pyrophosphorylase thiamine phosphate synthase | 4-methyl-5-(2-phosphooxyethyl)thiazole + 4-amino-2-methyl-5-(diphosphooxymethyl)pyrimidine + H+ → thiamine phosphate + diphosphate | cytosol | - | (THAPSDRAFT_262963) or (THAPSDRAFT_10468) or (THAPSDRAFT_262964) | -
THIAZOLSYN3-RXN: ATP:4-methyl-5-(2-hydroxyethyl)-thiazole 2-phosphotransferase | ATP + 5-(2-hydroxyethyl)-4-methylthiazole → H+ + ADP + 4-methyl-5-(2-phosphooxyethyl)thiazole | cytosol | - | THAPSDRAFT_31785 | -